# Cardiolipin Biosynthesis CL(14:1(11Z)/20:1(11Z)/14:1(11Z)/20:1(13Z)) (SMP0009468, PW010326)

Organism: Saccharomyces cerevisiae
Category: Metabolic

## Summary
The biosynthesis of cardiolipin (CL) begins in the endoplasmic reticulum. Glycerone phosphate interacts with an NADPH resulting in the release of NADP and glycerol 3-phosphate. Glycerol 3-phosphate reacts with glycerol-3-phosphate O-acyltransferase resulting in the release of 1-acyl-sn-glycerol 3-phosphate (lysophosphatidic acid or LysoPA). The resulting compound reacts with an acyl-CoA via lysophosphatidate acyltransferase, resulting in the release of a phosphatidic acid (PA or 1,2-diacyl-sn-glycerol 3-phosphate). Phosphatidic acid is transported to the mitochondrial outer membrane. Once in, it gets transported into the mitochondrial inner membrane. The phosphatidic acid reacts with cytidine triphosphate through a phosphatidate cytidyltransferase resulting in the release of a CDP-diacylglycerol (CDP-DG). The resulting compound reacts with a glycerol 3-phosphate through a CDP-diacylglycerol-glycerol-3-phosphate 3-phosphatidyltransferase resulting in the release of cytidine monophosphate and phosphatidylglycerophosphate (PGP). PGP reacts with phosphatidylglycerophosphatase GEP4 resulting in the release of phosphatidylglycerol (PG). PG reacts with a CDP-DG through a cardiolipin synthase resulting in the release of CL and cytidine monophosphate. Cardiolipin remodelling begins with the removal of an acyl chain to form 1-monolysocardiolipin (1-MLCL) via the lipase Cld1p. This is followed by the enzyme Taz1p transferring an acyl chain from a phospholipid (e.g. phosphatidylcholine) to reform cardiolipin.

## Proteins
Glycerol-3-phosphate O-acyltransferase 2 (GPT2, P36148); Glycerol-3-phosphate O-acyltransferase 1 (SCT1, P32784); acyl-CoA:lyso-phospholipid acyltransferase (ALE1, Q08548); Probable 1-acyl-sn-glycerol-3-phosphate acyltransferase (SLC1, P33333); Lipase 4 (TGL4, P36165); Lysophosphatidic acid:oleoyl-CoA acyltransferase 1 (LOA1, Q06508); Lipase 5 (TGL5, Q12043); CDP-diacylglycerol--glycerol-3-phosphate 3-phosphatidyltransferase (PGS1, P25578); Phosphatidate cytidylyltransferase, mitochondrial (TAM41, P53230); Phosphatidylglycerophosphatase GEP4, mitochondrial (GEP4, P38812); Protein UPS1, mitochondrial (UPS1, Q05776); Mitochondrial distribution and morphology protein 34 (MDM34, P53083); Phosphatidate cytidylyltransferase (CDS1, P38221); Mitochondrial distribution and morphology protein 35 (MDM35, O60200); Maintenance of mitochondrial morphology protein 1 (MMM1, P41800); Mitochondrial distribution and morphology protein 10 (MDM10, P18409); Mitochondrial distribution and morphology protein 12 (MDM12, Q92328); Cardiolipin synthase (CMP-forming) (CRD1, Q07560); lipase Cldp1 (CENPK1137D_3078, N1P9W4); transacylase Taz1p (CENPK1137D_1833, N1NWI7)

## Metabolites
(2E)-Hexadecenoyl-CoA; 1-MLCL(0:0/16:0/16:0/16:0); 1-palmitoylglycerol 3-phosphate; 2-MLCL(16:0/16:0/16:0/0:0); CDP-DG(14:1(11Z)/20:1(11Z)); CDP-DG(14:1(11Z)/20:1(13Z)); CL(14:1(11Z)/20:1(11Z)/14:1(11Z)/20:1(13Z)); Coenzyme A; Cytidine monophosphate; Cytidine triphosphate; Glycerol 3-phosphate; Glycerone phosphate; Hydrogen Ion; NADP; NADPH; PA(14:1(11Z)/20:1(11Z)); PG(14:1(11Z)/20:1(11Z)); PGP(14:1(11Z)/20:1(11Z)); Palmityl-CoA; Phosphate; Pyrophosphate; Water

## Steps
1. Hydrogen Ion + Glycerone phosphate + NADPH => NADP + Glycerol 3-phosphate
2. (2E)-Hexadecenoyl-CoA + Glycerol 3-phosphate => Coenzyme A + 1-palmitoylglycerol 3-phosphate; catalysed by Glycerol-3-phosphate O-acyltransferase (GPT2, SCT1)
3. Palmityl-CoA + 1-palmitoylglycerol 3-phosphate => Coenzyme A + PA(14:1(11Z)/20:1(11Z)); catalysed by oleoyl-CoA: lysophosphatidate acyltransferase (LOA1, ALE1, TGL4, SLC1, TGL5)
4. Transport: PA(14:1(11Z)/20:1(11Z)) [Mitochondrial Outer Membrane] => PA(14:1(11Z)/20:1(11Z)) [Inner Membrane]; transporter: Ups1/Mdm35p heterodimer (UPS1, MDM35)
5. Transport: PA(14:1(11Z)/20:1(11Z)) [Endoplasmic Reticulum] => PA(14:1(11Z)/20:1(11Z)) [Mitochondrial Outer Membrane]; transporter: ERMES COMPLEX (MMM1, MDM12, MDM10, MDM34)
6. Cytidine triphosphate + Hydrogen Ion + PA(14:1(11Z)/20:1(11Z)) => CDP-DG(14:1(11Z)/20:1(11Z)) + Pyrophosphate; catalysed by Phosphatidate cytidylyltransferase (CDS1, TAM41); EC 2.7.7.41
7. CDP-DG(14:1(11Z)/20:1(11Z)) + Glycerol 3-phosphate => Cytidine monophosphate + Hydrogen Ion + PGP(14:1(11Z)/20:1(11Z)); catalysed by CDP-diacylglycerol--glycerol-3-phosphate 3-phosphatidyltransferase (PGS1); EC 2.7.8.5
8. Water + PGP(14:1(11Z)/20:1(11Z)) => Phosphate + PG(14:1(11Z)/20:1(11Z)); catalysed by Phosphatidylglycerophosphatase GEP4, mitochondrial (GEP4); EC 3.1.3.27
9. CDP-DG(14:1(11Z)/20:1(13Z)) + PG(14:1(11Z)/20:1(11Z)) => Cytidine monophosphate + Hydrogen Ion + CL(14:1(11Z)/20:1(11Z)/14:1(11Z)/20:1(13Z)); catalysed by Cardiolipin synthase (CMP-forming) (CRD1); EC 2.7.8.41
10. CL(14:1(11Z)/20:1(11Z)/14:1(11Z)/20:1(13Z)) => CL(14:1(11Z)/20:1(11Z)/14:1(11Z)/20:1(13Z)) (the change is not specified)
11. CL(14:1(11Z)/20:1(11Z)/14:1(11Z)/20:1(13Z)) => 1-MLCL(0:0/16:0/16:0/16:0); catalysed by lipase Cldp1 (CENPK1137D_3078)
12. 1-MLCL(0:0/16:0/16:0/16:0) => 2-MLCL(16:0/16:0/16:0/0:0)
13. 2-MLCL(16:0/16:0/16:0/0:0) => 2-MLCL(16:0/16:0/16:0/0:0) (the change is not specified)
14. 2-MLCL(16:0/16:0/16:0/0:0) => CL(14:1(11Z)/20:1(11Z)/14:1(11Z)/20:1(13Z)); catalysed by transacylase Taz1p (CENPK1137D_1833)